One subsystem of KBase model GCF_000196615.1, a genome-scale metabolic model of Erwinia billingiae Eb661: 3 reactions and 11 genes.
The model file names no subsystems; reactions are grouped by the subsystem or pathway that their identifiers have in BiGG, VMH, KEGG or MetaCyc, so a group may be only a fragment of its pathway.

1. fumarate reductase, EC 1.3.99.1
   Fumarate + 2-Demethylmenaquinol 8 <-> Succinate + 2-Demethylmenaquinone 8  (cytosol)
   Genes: (sdhA [EBC_RS08205] and frdA [EBC_RS03735]) or (frdC [EBC_RS03725] and sdhC [EBC_RS08195] and sdhD [EBC_RS08200] and EBC_RS10485 and frdD [EBC_RS03720] and EBC_RS10400) or (EBC_RS03730 and EBC_RS08210 and sdhA [EBC_RS08205] and frdA [EBC_RS03735])

2. fumarate reductase, EC 1.3.99.1
   Fumarate + Menaquinol 8 <-> Succinate + Menaquinone 8  (cytosol)
   Genes: (sdhA [EBC_RS08205] and frdA [EBC_RS03735]) or (frdC [EBC_RS03725] and sdhC [EBC_RS08195] and sdhD [EBC_RS08200] and EBC_RS10485 and frdD [EBC_RS03720] and EBC_RS10400) or (EBC_RS03730 and EBC_RS08210 and sdhA [EBC_RS08205] and frdA [EBC_RS03735])

3. Malate dehydrogenase (menaquinone 8 as acceptor), EC 1.1.99.16
   L-Malate + Menaquinone 8 -> Oxaloacetate + Menaquinol 8  (cytosol)
   Genes: mqo [EBC_RS07625] and mqo [EBC_RS02090]

Subsystem: Citric Acid Cycle